fatty acid biosynthesis initiation I in an organism or community that the file does not name
Subsystem of ecoli_k12_genome (kshitijtandon/fisabio-gapseq-workshop), a genome-scale metabolic model of an organism or community that the file does not name. It holds 12 reactions and 9 genes.

1. Acetyl-CoA carbon-dioxide ligase, EC 2.1.3.15
   Acetyl-CoA + carboxybiotin -> Malonyl-CoA + BIOT  (cytosol)
   Genes: NP_414727.1 and NP_416819.1

2. Malonyl-CoA:[acyl-carrier-protein] S-malonyltransferase, EC 2.3.1.39
   Malonyl-CoA + ACP -> CoA + Malonyl-acyl-carrierprotein-  (cytosol)
   Genes: NP_414579.4 or NP_415610.1 or NP_416216.5 or NP_416319.1

3. Octanoyl-[acyl-carrier protein]:malonyl-[acyl-carrier-protein] C-acyltransferase (decarboxylating), EC 2.3.1.180
   H+ + Octanoyl-ACP + Malonyl-acyl-carrierprotein- -> CO2 + 3-oxodecanoyl-acp + ACP  (cytosol)
   Genes: NP_414579.4 or NP_415609.1 or NP_415613.1 or NP_416216.5 or NP_416319.1 or NP_416826.1

4. acetyl-CoA:[acyl-carrier-protein] S-acetyltransferase, EC 2.3.1.180
   Acetyl-CoA + ACP <-> CoA + Acetyl-ACP  (cytosol)
   Genes: NP_414579.4 or NP_415609.1 or NP_416216.5 or NP_416319.1

5. Acyl-[acyl-carrier-protein]:malonyl-[acyl-carrier-protein] C-acyltransferase (decarboxylating), EC 2.3.1.180
   H+ + Malonyl-acyl-carrierprotein- + Acetyl-ACP -> CO2 + Acetoacetyl-ACP + ACP  (cytosol)
   Genes: NP_414579.4 or NP_415609.1 or NP_415613.1 or NP_416216.5 or NP_416319.1 or NP_416826.1

6. Tetradecanoyl-[acyl-carrier protein]:malonyl-[acyl-carrier-protein] C-acyltransferase (decarboxylating), EC 2.3.1.180
   H+ + Myristoyl-ACP + Malonyl-acyl-carrierprotein- -> CO2 + 3-oxohexadecanoyl-acp + ACP  (cytosol)
   Genes: NP_414579.4 or NP_415609.1 or NP_415613.1 or NP_416216.5 or NP_416319.1 or NP_416826.1

7. dodecanoyl-[acyl-carrier-protein]:malonyl-[acyl-carrier-protein] C-acyltransferase (decarboxylating), EC 2.3.1.180
   H+ + Dodecanoyl-ACP + Malonyl-acyl-carrierprotein- -> CO2 + 3-oxotetradecanoyl-acp + ACP  (cytosol)
   Genes: NP_414579.4 or NP_415609.1 or NP_415613.1 or NP_416216.5 or NP_416319.1 or NP_416826.1

8. butyryl-[acyl-carrier protein]:malonyl-[acyl-carrier-protein] C-acyltransferase (decarboxylating), EC 2.3.1.180
   H+ + Butyryl-ACP + Malonyl-acyl-carrierprotein- -> CO2 + 3-Oxohexanoyl-[acp] + ACP  (cytosol)
   Genes: NP_414579.4 or NP_415609.1 or NP_415613.1 or NP_416216.5 or NP_416319.1 or NP_416826.1

9. Decanoyl-[acyl-carrier protein]:malonyl-[acyl-carrier-protein] C-acyltransferase (decarboxylating), EC 2.3.1.180
   H+ + Decanoyl-ACP + Malonyl-acyl-carrierprotein- -> CO2 + 3-oxododecanoyl-acp + ACP  (cytosol)
   Genes: NP_414579.4 or NP_415609.1 or NP_415613.1 or NP_416216.5 or NP_416319.1 or NP_416826.1

10. hexanoyl-[acyl-carrier protein]:malonyl-[acyl-carrier-protein] C-acyltransferase (decarboxylating), EC 2.3.1.180
   H+ + Hexanoyl-ACP + Malonyl-acyl-carrierprotein- -> CO2 + 3-oxooctanoyl-acp + ACP  (cytosol)
   Genes: NP_414579.4 or NP_415609.1 or NP_415613.1 or NP_416216.5 or NP_416319.1 or NP_416826.1

11. beta-ketoacyl-ACP synthase (2), EC 2.3.1.180
   H+ + Acetyl-CoA + Malonyl-acyl-carrierprotein- -> CO2 + CoA + Acetoacetyl-ACP  (cytosol)
   Genes: NP_415609.1

12. Acetyl-CoA:carbon-dioxide ligase (ADP-forming), EC 2.1.3.15
   Acetyl-CoA + Carboxybiotin-carboxyl-carrier protein -> Malonyl-CoA + Holo-[carboxylase]  (cytosol)
   Genes: NP_414727.1 and NP_416819.1